Reactions with no subsystem in an organism or community that the file does not name (part 389 of 494)
Subsystem of ME_matrix_GlcAer_WT (opencobra/cobratoolbox), a genome-scale metabolic model of an organism or community that the file does not name. It holds 61636 reactions.

- b4258_mRNA_2_degr + 2855 H2O -> Orn_dim_inact + 707 AMP C10H12N5O7P + ATP C10H12N5O13P3 + 759 CMP C9H12N3O8P + degradosome_inact + 800 GMP C10H12N5O8P + 2855 H+ + 589 UMP C9H11N2O9P. b4258_mRNA_degr2, no gene assigned.
- Orn_dim + 378 ATP C10H12N5O13P3 + b4260_mRNA_2 + degradosome + 378 H2O + 0.223127 b4260_min_slack + 311.113 b4260_max_slack <-> 378 ADP C10H12N5O10P2 + b4260_mRNA_2_degr + 378 H+ + 378 Phosphate. b4260_mRNA_degr1, no gene assigned.
- b4260_mRNA_2_degr + 1511 H2O -> Orn_dim_inact + 351 AMP C10H12N5O7P + ATP C10H12N5O13P3 + 381 CMP C9H12N3O8P + degradosome_inact + 455 GMP C10H12N5O8P + 1511 H+ + 324 UMP C9H11N2O9P. b4260_mRNA_degr2, no gene assigned.
- Orn_dim + 249 ATP C10H12N5O13P3 + b4264_mRNA_2 + degradosome + 249 H2O + 0.337591 b4264_min_slack + 436.882 b4264_max_slack <-> 249 ADP C10H12N5O10P2 + b4264_mRNA_2_degr + 249 H+ + 249 Phosphate. b4264_mRNA_degr1, no gene assigned.
- b4264_mRNA_2_degr + 998 H2O -> Orn_dim_inact + 269 AMP C10H12N5O7P + ATP C10H12N5O13P3 + 236 CMP C9H12N3O8P + degradosome_inact + 234 GMP C10H12N5O8P + 998 H+ + 259 UMP C9H11N2O9P. b4264_mRNA_degr2, no gene assigned.
- Orn_dim + 330 ATP C10H12N5O13P3 + b4265_mRNA_2 + degradosome + 330 H2O + 0.255557 b4265_min_slack + 569.27 b4265_max_slack <-> 330 ADP C10H12N5O10P2 + b4265_mRNA_2_degr + 330 H+ + 330 Phosphate. b4265_mRNA_degr1, no gene assigned.
- b4265_mRNA_2_degr + 1319 H2O -> Orn_dim_inact + 259 AMP C10H12N5O7P + 325 CMP C9H12N3O8P + degradosome_inact + 343 GMP C10H12N5O8P + 1319 H+ + 393 UMP C9H11N2O9P. b4265_mRNA_degr2, no gene assigned.
- Orn_dim + 191 ATP C10H12N5O13P3 + b4266_mRNA_2 + degradosome + 191 H2O + 0.440719 b4266_min_slack + 469.979 b4266_max_slack <-> 191 ADP C10H12N5O10P2 + b4266_mRNA_2_degr + 191 H+ + 191 Phosphate. b4266_mRNA_degr1, no gene assigned.
- b4266_mRNA_2_degr + 764 H2O -> Orn_dim_inact + 199 AMP C10H12N5O7P + 183 CMP C9H12N3O8P + degradosome_inact + 195 GMP C10H12N5O8P + 764 H+ + 188 UMP C9H11N2O9P. b4266_mRNA_degr2, no gene assigned.
- Orn_dim + 258 ATP C10H12N5O13P3 + b4267_mRNA_2 + degradosome + 258 H2O + 0.326806 b4267_min_slack + 344.21 b4267_max_slack <-> 258 ADP C10H12N5O10P2 + b4267_mRNA_2_degr + 258 H+ + 258 Phosphate. b4267_mRNA_degr1, no gene assigned.
- b4267_mRNA_2_degr + 1031 H2O -> Orn_dim_inact + 271 AMP C10H12N5O7P + ATP C10H12N5O13P3 + 217 CMP C9H12N3O8P + degradosome_inact + 272 GMP C10H12N5O8P + 1031 H+ + 271 UMP C9H11N2O9P. b4267_mRNA_degr2, no gene assigned.
- Orn_dim + 141 ATP C10H12N5O13P3 + b4268_mRNA_2 + degradosome + 141 H2O + 0.597506 b4268_min_slack + 344.21 b4268_max_slack <-> 141 ADP C10H12N5O10P2 + b4268_mRNA_2_degr + 141 H+ + 141 Phosphate. b4268_mRNA_degr1, no gene assigned.
- b4268_mRNA_2_degr + 563 H2O -> Orn_dim_inact + 163 AMP C10H12N5O7P + ATP C10H12N5O13P3 + 106 CMP C9H12N3O8P + degradosome_inact + 139 GMP C10H12N5O8P + 563 H+ + 155 UMP C9H11N2O9P. b4268_mRNA_degr2, no gene assigned.
- Orn_dim + 192 ATP C10H12N5O13P3 + b4287_mRNA_2 + degradosome + 192 H2O + 0.439 b4287_min_slack + 562.651 b4287_max_slack <-> 192 ADP C10H12N5O10P2 + b4287_mRNA_2_degr + 192 H+ + 192 Phosphate. b4287_mRNA_degr1, no gene assigned.
- b4287_mRNA_2_degr + 767 H2O -> Orn_dim_inact + 177 AMP C10H12N5O7P + 205 CMP C9H12N3O8P + degradosome_inact + 210 GMP C10H12N5O8P + 767 H+ + 176 UMP C9H11N2O9P. b4287_mRNA_degr2, no gene assigned.
- Orn_dim + 238 ATP C10H12N5O13P3 + b4288_mRNA_2 + degradosome + 238 H2O + 0.352391 b4288_min_slack + 463.36 b4288_max_slack <-> 238 ADP C10H12N5O10P2 + b4288_mRNA_2_degr + 238 H+ + 238 Phosphate. b4288_mRNA_degr1, no gene assigned.
- b4288_mRNA_2_degr + 952 H2O -> Orn_dim_inact + 135 AMP C10H12N5O7P + 276 CMP C9H12N3O8P + degradosome_inact + 295 GMP C10H12N5O8P + 952 H+ + 247 UMP C9H11N2O9P. b4288_mRNA_degr2, no gene assigned.
- Orn_dim + 248 ATP C10H12N5O13P3 + b4289_mRNA_2 + degradosome + 248 H2O + 0.337591 b4289_min_slack + 390.546 b4289_max_slack <-> 248 ADP C10H12N5O10P2 + b4289_mRNA_2_degr + 248 H+ + 248 Phosphate. b4289_mRNA_degr1, no gene assigned.
- b4289_mRNA_2_degr + 994 H2O -> Orn_dim_inact + 159 AMP C10H12N5O7P + 302 CMP C9H12N3O8P + degradosome_inact + 303 GMP C10H12N5O8P + 994 H+ + 231 UMP C9H11N2O9P. b4289_mRNA_degr2, no gene assigned.
- Orn_dim + 225 ATP C10H12N5O13P3 + b4290_mRNA_2 + degradosome + 225 H2O + 0.373441 b4290_min_slack + 344.21 b4290_max_slack <-> 225 ADP C10H12N5O10P2 + b4290_mRNA_2_degr + 225 H+ + 225 Phosphate. b4290_mRNA_degr1, no gene assigned.
- b4290_mRNA_2_degr + 902 H2O -> Orn_dim_inact + 199 AMP C10H12N5O7P + 262 CMP C9H12N3O8P + degradosome_inact + 259 GMP C10H12N5O8P + 902 H+ + 183 UMP C9H11N2O9P. b4290_mRNA_degr2, no gene assigned.
- Orn_dim + 581 ATP C10H12N5O13P3 + b4291_mRNA_2 + degradosome + 581 H2O + 0.145138 b4291_min_slack + 344.21 b4291_max_slack <-> 581 ADP C10H12N5O10P2 + b4291_mRNA_2_degr + 581 H+ + 581 Phosphate. b4291_mRNA_degr1, no gene assigned.
- b4291_mRNA_2_degr + 2324 H2O -> Orn_dim_inact + 536 AMP C10H12N5O7P + ATP C10H12N5O13P3 + 711 CMP C9H12N3O8P + degradosome_inact + 650 GMP C10H12N5O8P + 2324 H+ + 427 UMP C9H11N2O9P. b4291_mRNA_degr2, no gene assigned.
- Orn_dim + 237 ATP C10H12N5O13P3 + b4292_mRNA_2 + degradosome + 237 H2O + 0.353498 b4292_min_slack + 344.21 b4292_max_slack <-> 237 ADP C10H12N5O10P2 + b4292_mRNA_2_degr + 237 H+ + 237 Phosphate. b4292_mRNA_degr1, no gene assigned.
- b4292_mRNA_2_degr + 949 H2O -> Orn_dim_inact + 205 AMP C10H12N5O7P + 286 CMP C9H12N3O8P + degradosome_inact + 276 GMP C10H12N5O8P + 949 H+ + 183 UMP C9H11N2O9P. b4292_mRNA_degr2, no gene assigned.
- Orn_dim + 130 ATP C10H12N5O13P3 + b4293_mRNA_2 + degradosome + 130 H2O + 0.645489 b4293_min_slack + 244.919 b4293_max_slack <-> 130 ADP C10H12N5O10P2 + b4293_mRNA_2_degr + 130 H+ + 130 Phosphate. b4293_mRNA_degr1, no gene assigned.
- b4293_mRNA_2_degr + 521 H2O -> Orn_dim_inact + 119 AMP C10H12N5O7P + ATP C10H12N5O13P3 + 145 CMP C9H12N3O8P + degradosome_inact + 140 GMP C10H12N5O8P + 521 H+ + 117 UMP C9H11N2O9P. b4293_mRNA_degr2, no gene assigned.
- Orn_dim + 195 ATP C10H12N5O13P3 + b4300_mRNA_2 + degradosome + 195 H2O + 0.4306 b4300_min_slack + 344.21 b4300_max_slack <-> 195 ADP C10H12N5O10P2 + b4300_mRNA_2_degr + 195 H+ + 195 Phosphate. b4300_mRNA_degr1, no gene assigned.
- b4300_mRNA_2_degr + 782 H2O -> Orn_dim_inact + 199 AMP C10H12N5O7P + 192 CMP C9H12N3O8P + degradosome_inact + 197 GMP C10H12N5O8P + 782 H+ + 195 UMP C9H11N2O9P. b4300_mRNA_degr2, no gene assigned.
- Orn_dim + 158 ATP C10H12N5O13P3 + b4301_mRNA_2 + degradosome + 158 H2O + 0.532477 b4301_min_slack + 622.226 b4301_max_slack <-> 158 ADP C10H12N5O10P2 + b4301_mRNA_2_degr + 158 H+ + 158 Phosphate. b4301_mRNA_degr1, no gene assigned.
- b4301_mRNA_2_degr + 632 H2O -> Orn_dim_inact + 137 AMP C10H12N5O7P + 179 CMP C9H12N3O8P + degradosome_inact + 172 GMP C10H12N5O8P + 632 H+ + 145 UMP C9H11N2O9P. b4301_mRNA_degr2, no gene assigned.
- Orn_dim + 108 ATP C10H12N5O13P3 + b4302_mRNA_2 + degradosome + 108 H2O + 0.779655 b4302_min_slack + 489.837 b4302_max_slack <-> 108 ADP C10H12N5O10P2 + b4302_mRNA_2_degr + 108 H+ + 108 Phosphate. b4302_mRNA_degr1, no gene assigned.
- b4302_mRNA_2_degr + 431 H2O -> Orn_dim_inact + 106 AMP C10H12N5O7P + 127 CMP C9H12N3O8P + degradosome_inact + 108 GMP C10H12N5O8P + 431 H+ + 91 UMP C9H11N2O9P. b4302_mRNA_degr2, no gene assigned.
- Orn_dim + 201 ATP C10H12N5O13P3 + b4303_mRNA_2 + degradosome + 201 H2O + 0.41781 b4303_min_slack + 344.21 b4303_max_slack <-> 201 ADP C10H12N5O10P2 + b4303_mRNA_2_degr + 201 H+ + 201 Phosphate. b4303_mRNA_degr1, no gene assigned.
- b4303_mRNA_2_degr + 806 H2O -> Orn_dim_inact + 186 AMP C10H12N5O7P + 201 CMP C9H12N3O8P + degradosome_inact + 229 GMP C10H12N5O8P + 806 H+ + 191 UMP C9H11N2O9P. b4303_mRNA_degr2, no gene assigned.
- Orn_dim + 328 ATP C10H12N5O13P3 + b4304_mRNA_2 + degradosome + 328 H2O + 0.256723 b4304_min_slack + 3971.65 b4304_max_slack <-> 328 ADP C10H12N5O10P2 + b4304_mRNA_2_degr + 328 H+ + 328 Phosphate. b4304_mRNA_degr1, no gene assigned.
- b4304_mRNA_2_degr + 1313 H2O -> Orn_dim_inact + 261 AMP C10H12N5O7P + 320 CMP C9H12N3O8P + degradosome_inact + 360 GMP C10H12N5O8P + 1313 H+ + 373 UMP C9H11N2O9P. b4304_mRNA_degr2, no gene assigned.
- Orn_dim + 280 ATP C10H12N5O13P3 + b4305_mRNA_2 + degradosome + 280 H2O + 0.300615 b4305_min_slack + 403.785 b4305_max_slack <-> 280 ADP C10H12N5O10P2 + b4305_mRNA_2_degr + 280 H+ + 280 Phosphate. b4305_mRNA_degr1, no gene assigned.
- b4305_mRNA_2_degr + 1121 H2O -> Orn_dim_inact + 250 AMP C10H12N5O7P + ATP C10H12N5O13P3 + 286 CMP C9H12N3O8P + degradosome_inact + 302 GMP C10H12N5O8P + 1121 H+ + 283 UMP C9H11N2O9P. b4305_mRNA_degr2, no gene assigned.
- Orn_dim + 276 ATP C10H12N5O13P3 + b4310_mRNA_2 + degradosome + 276 H2O + 0.304685 b4310_min_slack + 344.21 b4310_max_slack <-> 276 ADP C10H12N5O10P2 + b4310_mRNA_2_degr + 276 H+ + 276 Phosphate. b4310_mRNA_degr1, no gene assigned.
- b4310_mRNA_2_degr + 1106 H2O -> Orn_dim_inact + 334 AMP C10H12N5O7P + 215 CMP C9H12N3O8P + degradosome_inact + 274 GMP C10H12N5O8P + 1106 H+ + 284 UMP C9H11N2O9P. b4310_mRNA_degr2, no gene assigned.
- Orn_dim + 179 ATP C10H12N5O13P3 + b4311_mRNA_2 + degradosome + 179 H2O + 0.470182 b4311_min_slack + 417.024 b4311_max_slack <-> 179 ADP C10H12N5O10P2 + b4311_mRNA_2_degr + 179 H+ + 179 Phosphate. b4311_mRNA_degr1, no gene assigned.
- b4311_mRNA_2_degr + 716 H2O -> Orn_dim_inact + 221 AMP C10H12N5O7P + ATP C10H12N5O13P3 + 145 CMP C9H12N3O8P + degradosome_inact + 163 GMP C10H12N5O8P + 716 H+ + 187 UMP C9H11N2O9P. b4311_mRNA_degr2, no gene assigned.
- Orn_dim + 336 ATP C10H12N5O13P3 + b4321_mRNA_2 + degradosome + 336 H2O + 0.250997 b4321_min_slack + 443.501 b4321_max_slack <-> 336 ADP C10H12N5O10P2 + b4321_mRNA_2_degr + 336 H+ + 336 Phosphate. b4321_mRNA_degr1, no gene assigned.
- b4321_mRNA_2_degr + 1343 H2O -> Orn_dim_inact + 260 AMP C10H12N5O7P + ATP C10H12N5O13P3 + 327 CMP C9H12N3O8P + degradosome_inact + 386 GMP C10H12N5O8P + 1343 H+ + 370 UMP C9H11N2O9P. b4321_mRNA_degr2, no gene assigned.
- Orn_dim + 296 ATP C10H12N5O13P3 + b4322_mRNA_2 + degradosome + 296 H2O + 0.284646 b4322_min_slack + 344.21 b4322_max_slack <-> 296 ADP C10H12N5O10P2 + b4322_mRNA_2_degr + 296 H+ + 296 Phosphate. b4322_mRNA_degr1, no gene assigned.
- b4322_mRNA_2_degr + 1184 H2O -> Orn_dim_inact + 295 AMP C10H12N5O7P + ATP C10H12N5O13P3 + 325 CMP C9H12N3O8P + degradosome_inact + 319 GMP C10H12N5O8P + 1184 H+ + 245 UMP C9H11N2O9P. b4322_mRNA_degr2, no gene assigned.
- Orn_dim + 365 ATP C10H12N5O13P3 + b4323_mRNA_2 + degradosome + 365 H2O + 0.23091 b4323_min_slack + 443.501 b4323_max_slack <-> 365 ADP C10H12N5O10P2 + b4323_mRNA_2_degr + 365 H+ + 365 Phosphate. b4323_mRNA_degr1, no gene assigned.
- b4323_mRNA_2_degr + 1460 H2O -> Orn_dim_inact + 319 AMP C10H12N5O7P + 392 CMP C9H12N3O8P + degradosome_inact + 450 GMP C10H12N5O8P + 1460 H+ + 300 UMP C9H11N2O9P. b4323_mRNA_degr2, no gene assigned.
- Orn_dim + 340 ATP C10H12N5O13P3 + b4356_mRNA_2 + degradosome + 340 H2O + 0.247682 b4356_min_slack + 575.89 b4356_max_slack <-> 340 ADP C10H12N5O10P2 + b4356_mRNA_2_degr + 340 H+ + 340 Phosphate. b4356_mRNA_degr1, no gene assigned.
- b4356_mRNA_2_degr + 1361 H2O -> Orn_dim_inact + 282 AMP C10H12N5O7P + 351 CMP C9H12N3O8P + degradosome_inact + 356 GMP C10H12N5O8P + GTP C10H12N5O14P3 + 1361 H+ + 372 UMP C9H11N2O9P. b4356_mRNA_degr2, no gene assigned.
- Orn_dim + 255 ATP C10H12N5O13P3 + b4358_mRNA_2 + degradosome + 255 H2O + 0.329678 b4358_min_slack + 423.643 b4358_max_slack <-> 255 ADP C10H12N5O10P2 + b4358_mRNA_2_degr + 255 H+ + 255 Phosphate. b4358_mRNA_degr1, no gene assigned.
- b4358_mRNA_2_degr + 1022 H2O -> Orn_dim_inact + 249 AMP C10H12N5O7P + ATP C10H12N5O13P3 + 221 CMP C9H12N3O8P + degradosome_inact + 299 GMP C10H12N5O8P + 1022 H+ + 253 UMP C9H11N2O9P. b4358_mRNA_degr2, no gene assigned.
- GrpE_dim + b4371_m_DnaKJ_complex + H2O -> DnaJ_dim_inact + RsmC_DnaK_GrpE_complex + ADP C10H12N5O10P2 + H+ + Phosphate. b4371_fold_KJE_2, no gene assigned.
- RsmC_DnaK_GrpE_complex + ATP C10H12N5O13P3 -> DnaK_mono.ATP_inact + GrpE_dim_inact + RsmC_mono. b4371_fold_KJE_3, no gene assigned.
- Orn_dim + 258 ATP C10H12N5O13P3 + b4371_mRNA_2 + degradosome + 258 H2O + 0.326806 b4371_min_slack + 211.822 b4371_max_slack <-> 258 ADP C10H12N5O10P2 + b4371_mRNA_2_degr + 258 H+ + 258 Phosphate. b4371_mRNA_degr1, no gene assigned.
- b4371_mRNA_2_degr + 1031 H2O -> Orn_dim_inact + 215 AMP C10H12N5O7P + ATP C10H12N5O13P3 + 272 CMP C9H12N3O8P + degradosome_inact + 303 GMP C10H12N5O8P + 1031 H+ + 241 UMP C9H11N2O9P. b4371_mRNA_degr2, no gene assigned.
- Orn_dim + 103 ATP C10H12N5O13P3 + b4372_mRNA_2 + degradosome + 103 H2O + 0.813471 b4372_min_slack + 344.21 b4372_max_slack <-> 103 ADP C10H12N5O10P2 + b4372_mRNA_2_degr + 103 H+ + 103 Phosphate. b4372_mRNA_degr1, no gene assigned.
- b4372_mRNA_2_degr + 413 H2O -> Orn_dim_inact + 92 AMP C10H12N5O7P + ATP C10H12N5O13P3 + 124 CMP C9H12N3O8P + degradosome_inact + 115 GMP C10H12N5O8P + 413 H+ + 82 UMP C9H11N2O9P. b4372_mRNA_degr2, no gene assigned.
- Orn_dim + 103 ATP C10H12N5O13P3 + b4373_mRNA_2 + degradosome + 103 H2O + 0.753551 b4373_min_slack + 450.121 b4373_max_slack <-> 103 ADP C10H12N5O10P2 + b4373_mRNA_2_degr + 103 H+ + 103 Phosphate. b4373_mRNA_degr1, no gene assigned.
- b4373_mRNA_2_degr + 414 H2O -> Orn_dim_inact + 105 AMP C10H12N5O7P + 108 CMP C9H12N3O8P + degradosome_inact + 112 GMP C10H12N5O8P + 414 H+ + 90 UMP C9H11N2O9P. b4373_mRNA_degr2, no gene assigned.
- Orn_dim + 169 ATP C10H12N5O13P3 + b4374_mRNA_2 + degradosome + 169 H2O + 0.497188 b4374_min_slack + 383.927 b4374_max_slack <-> 169 ADP C10H12N5O10P2 + b4374_mRNA_2_degr + 169 H+ + 169 Phosphate. b4374_mRNA_degr1, no gene assigned.
- b4374_mRNA_2_degr + 677 H2O -> Orn_dim_inact + 152 AMP C10H12N5O7P + 179 CMP C9H12N3O8P + degradosome_inact + 184 GMP C10H12N5O8P + 677 H+ + 163 UMP C9H11N2O9P. b4374_mRNA_degr2, no gene assigned.
- GrpE_dim + b4375_m_DnaKJ_complex + H2O -> DnaJ_dim_inact + PrfC_DnaK_GrpE_complex + ADP C10H12N5O10P2 + H+ + Phosphate. b4375_fold_KJE_2, no gene assigned.
- PrfC_DnaK_GrpE_complex + ATP C10H12N5O13P3 -> DnaK_mono.ATP_inact + GrpE_dim_inact + PrfC_mono. b4375_fold_KJE_3, no gene assigned.
- Orn_dim + 397 ATP C10H12N5O13P3 + b4375_mRNA_2 + degradosome + 397 H2O + 0.212188 b4375_min_slack + 231.68 b4375_max_slack <-> 397 ADP C10H12N5O10P2 + b4375_mRNA_2_degr + 397 H+ + 397 Phosphate. b4375_mRNA_degr1, no gene assigned.
- b4375_mRNA_2_degr + 1589 H2O -> Orn_dim_inact + 383 AMP C10H12N5O7P + ATP C10H12N5O13P3 + 411 CMP C9H12N3O8P + degradosome_inact + 448 GMP C10H12N5O8P + 1589 H+ + 347 UMP C9H11N2O9P. b4375_mRNA_degr2, no gene assigned.
- GrpE_dim + b4381_m_DnaKJ_complex + H2O -> DeoC_DnaK_GrpE_complex + DnaJ_dim_inact + ADP C10H12N5O10P2 + H+ + Phosphate. b4381_fold_KJE_2, no gene assigned.
- DeoC_DnaK_GrpE_complex + ATP C10H12N5O13P3 -> DeoC_mono + DnaK_mono.ATP_inact + GrpE_dim_inact. b4381_fold_KJE_3, no gene assigned.
- Orn_dim + 195 ATP C10H12N5O13P3 + b4381_mRNA_2 + degradosome + 195 H2O + 0.432254 b4381_min_slack + 377.307 b4381_max_slack <-> 195 ADP C10H12N5O10P2 + b4381_mRNA_2_degr + 195 H+ + 195 Phosphate. b4381_mRNA_degr1, no gene assigned.
- b4381_mRNA_2_degr + 779 H2O -> Orn_dim_inact + 195 AMP C10H12N5O7P + ATP C10H12N5O13P3 + 209 CMP C9H12N3O8P + degradosome_inact + 223 GMP C10H12N5O8P + 779 H+ + 152 UMP C9H11N2O9P. b4381_mRNA_degr2, no gene assigned.
- Orn_dim + 330 ATP C10H12N5O13P3 + b4382_mRNA_2 + degradosome + 330 H2O + 0.254978 b4382_min_slack + 1045.87 b4382_max_slack <-> 330 ADP C10H12N5O10P2 + b4382_mRNA_2_degr + 330 H+ + 330 Phosphate. b4382_mRNA_degr1, no gene assigned.
- b4382_mRNA_2_degr + 1322 H2O -> Orn_dim_inact + 304 AMP C10H12N5O7P + 342 CMP C9H12N3O8P + degradosome_inact + 388 GMP C10H12N5O8P + 1322 H+ + 289 UMP C9H11N2O9P. b4382_mRNA_degr2, no gene assigned.
- GrpE_dim + b4383_m_DnaKJ_complex + H2O -> DeoB_DnaK_GrpE_complex + DnaJ_dim_inact + ADP C10H12N5O10P2 + H+ + Phosphate. b4383_fold_KJE_2, no gene assigned.
- DeoB_DnaK_GrpE_complex + ATP C10H12N5O13P3 -> DeoB_mono + DnaK_mono.ATP_inact + GrpE_dim_inact. b4383_fold_KJE_3, no gene assigned.
- Orn_dim + 306 ATP C10H12N5O13P3 + b4383_mRNA_2 + degradosome + 306 H2O + 0.275584 b4383_min_slack + 906.861 b4383_max_slack <-> 306 ADP C10H12N5O10P2 + b4383_mRNA_2_degr + 306 H+ + 306 Phosphate. b4383_mRNA_degr1, no gene assigned.
- b4383_mRNA_2_degr + 1223 H2O -> Orn_dim_inact + 286 AMP C10H12N5O7P + 332 CMP C9H12N3O8P + degradosome_inact + 333 GMP C10H12N5O8P + 1223 H+ + 273 UMP C9H11N2O9P. b4383_mRNA_degr2, no gene assigned.
- GrpE_dim + b4384_m_DnaKJ_complex + H2O -> DeoD_DnaK_GrpE_complex + DnaJ_dim_inact + ADP C10H12N5O10P2 + H+ + Phosphate. b4384_fold_KJE_2, no gene assigned.
- DeoD_DnaK_GrpE_complex + ATP C10H12N5O13P3 -> DeoD_mono + DnaK_mono.ATP_inact + GrpE_dim_inact. b4384_fold_KJE_3, no gene assigned.
- Orn_dim + 180 ATP C10H12N5O13P3 + b4384_mRNA_2 + degradosome + 180 H2O + 0.468226 b4384_min_slack + 642.084 b4384_max_slack <-> 180 ADP C10H12N5O10P2 + b4384_mRNA_2_degr + 180 H+ + 180 Phosphate. b4384_mRNA_degr1, no gene assigned.
- b4384_mRNA_2_degr + 719 H2O -> Orn_dim_inact + 172 AMP C10H12N5O7P + 190 CMP C9H12N3O8P + degradosome_inact + 187 GMP C10H12N5O8P + 719 H+ + 171 UMP C9H11N2O9P. b4384_mRNA_degr2, no gene assigned.
- Orn_dim + 242 ATP C10H12N5O13P3 + b4388_mRNA_2 + degradosome + 242 H2O + 0.348032 b4388_min_slack + 344.21 b4388_max_slack <-> 242 ADP C10H12N5O10P2 + b4388_mRNA_2_degr + 242 H+ + 242 Phosphate. b4388_mRNA_degr1, no gene assigned.
- b4388_mRNA_2_degr + 968 H2O -> Orn_dim_inact + 219 AMP C10H12N5O7P + ATP C10H12N5O13P3 + 253 CMP C9H12N3O8P + degradosome_inact + 296 GMP C10H12N5O8P + 968 H+ + 200 UMP C9H11N2O9P. b4388_mRNA_degr2, no gene assigned.
- Orn_dim + 345 ATP C10H12N5O13P3 + b4389_mRNA_2 + degradosome + 345 H2O + 0.243924 b4389_min_slack + 225.06 b4389_max_slack <-> 345 ADP C10H12N5O10P2 + b4389_mRNA_2_degr + 345 H+ + 345 Phosphate. b4389_mRNA_degr1, no gene assigned.
- b4389_mRNA_2_degr + 1382 H2O -> Orn_dim_inact + 291 AMP C10H12N5O7P + 353 CMP C9H12N3O8P + degradosome_inact + 445 GMP C10H12N5O8P + 1382 H+ + 294 UMP C9H11N2O9P. b4389_mRNA_degr2, no gene assigned.
- Orn_dim + 308 ATP C10H12N5O13P3 + b4390_mRNA_2 + degradosome + 308 H2O + 0.273574 b4390_min_slack + 377.307 b4390_max_slack <-> 308 ADP C10H12N5O10P2 + b4390_mRNA_2_degr + 308 H+ + 308 Phosphate. b4390_mRNA_degr1, no gene assigned.
- b4390_mRNA_2_degr + 1232 H2O -> Orn_dim_inact + 313 AMP C10H12N5O7P + 285 CMP C9H12N3O8P + degradosome_inact + 343 GMP C10H12N5O8P + 1232 H+ + 292 UMP C9H11N2O9P. b4390_mRNA_degr2, no gene assigned.
- Orn_dim + 484 ATP C10H12N5O13P3 + b4392_mRNA_2 + degradosome + 484 H2O + 0.174106 b4392_min_slack + 344.21 b4392_max_slack <-> 484 ADP C10H12N5O10P2 + b4392_mRNA_2_degr + 484 H+ + 484 Phosphate. b4392_mRNA_degr1, no gene assigned.
- b4392_mRNA_2_degr + 1937 H2O -> Orn_dim_inact + 469 AMP C10H12N5O7P + 483 CMP C9H12N3O8P + degradosome_inact + 573 GMP C10H12N5O8P + GTP C10H12N5O14P3 + 1937 H+ + 412 UMP C9H11N2O9P. b4392_mRNA_degr2, no gene assigned.
- Orn_dim + 128 ATP C10H12N5O13P3 + b4394_mRNA_2 + degradosome + 128 H2O + 0.656791 b4394_min_slack + 344.21 b4394_max_slack <-> 128 ADP C10H12N5O10P2 + b4394_mRNA_2_degr + 128 H+ + 128 Phosphate. b4394_mRNA_degr1, no gene assigned.
- b4394_mRNA_2_degr + 512 H2O -> Orn_dim_inact + 102 AMP C10H12N5O7P + ATP C10H12N5O13P3 + 128 CMP C9H12N3O8P + degradosome_inact + 160 GMP C10H12N5O8P + 512 H+ + 122 UMP C9H11N2O9P. b4394_mRNA_degr2, no gene assigned.
- Orn_dim + 162 ATP C10H12N5O13P3 + b4395_mRNA_2 + degradosome + 162 H2O + 0.52017 b4395_min_slack + 423.643 b4395_max_slack <-> 162 ADP C10H12N5O10P2 + b4395_mRNA_2_degr + 162 H+ + 162 Phosphate. b4395_mRNA_degr1, no gene assigned.
- b4395_mRNA_2_degr + 647 H2O -> Orn_dim_inact + 147 AMP C10H12N5O7P + ATP C10H12N5O13P3 + 165 CMP C9H12N3O8P + degradosome_inact + 199 GMP C10H12N5O8P + 647 H+ + 136 UMP C9H11N2O9P. b4395_mRNA_degr2, no gene assigned.
- Orn_dim + 46 ATP C10H12N5O13P3 + b4407_mRNA_2 + degradosome + 46 H2O + 1.67124 b4407_min_slack + 3971.65 b4407_max_slack <-> 46 ADP C10H12N5O10P2 + b4407_mRNA_2_degr + 46 H+ + 46 Phosphate. b4407_mRNA_degr1, no gene assigned.
- b4407_mRNA_2_degr + 183 H2O -> Orn_dim_inact + 43 AMP C10H12N5O7P + 49 CMP C9H12N3O8P + degradosome_inact + 57 GMP C10H12N5O8P + 183 H+ + 35 UMP C9H11N2O9P. b4407_mRNA_degr2, no gene assigned.
- Orn_dim + 247 ATP C10H12N5O13P3 + b4460_mRNA_2 + degradosome + 247 H2O + 0.340657 b4460_min_slack + 3971.65 b4460_max_slack <-> 247 ADP C10H12N5O10P2 + b4460_mRNA_2_degr + 247 H+ + 247 Phosphate. b4460_mRNA_degr1, no gene assigned.
- b4460_mRNA_2_degr + 989 H2O -> Orn_dim_inact + 185 AMP C10H12N5O7P + 230 CMP C9H12N3O8P + degradosome_inact + 276 GMP C10H12N5O8P + 989 H+ + 299 UMP C9H11N2O9P. b4460_mRNA_degr2, no gene assigned.
- Orn_dim + 342 ATP C10H12N5O13P3 + b4464_mRNA_2 + degradosome + 342 H2O + 0.246597 b4464_min_slack + 3971.65 b4464_max_slack <-> 342 ADP C10H12N5O10P2 + b4464_mRNA_2_degr + 342 H+ + 342 Phosphate. b4464_mRNA_degr1, no gene assigned.
- b4464_mRNA_2_degr + 1367 H2O -> Orn_dim_inact + 259 AMP C10H12N5O7P + 332 CMP C9H12N3O8P + degradosome_inact + 387 GMP C10H12N5O8P + 1367 H+ + 390 UMP C9H11N2O9P. b4464_mRNA_degr2, no gene assigned.
- Orn_dim + 306 ATP C10H12N5O13P3 + b4467_mRNA_2 + degradosome + 306 H2O + 0.275584 b4467_min_slack + 3971.65 b4467_max_slack <-> 306 ADP C10H12N5O10P2 + b4467_mRNA_2_degr + 306 H+ + 306 Phosphate. b4467_mRNA_degr1, no gene assigned.
- b4467_mRNA_2_degr + 1223 H2O -> Orn_dim_inact + 295 AMP C10H12N5O7P + 320 CMP C9H12N3O8P + degradosome_inact + 360 GMP C10H12N5O8P + 1223 H+ + 249 UMP C9H11N2O9P. b4467_mRNA_degr2, no gene assigned.
- Orn_dim + 263 ATP C10H12N5O13P3 + b4468_mRNA_2 + degradosome + 263 H2O + 0.320295 b4468_min_slack + 3971.65 b4468_max_slack <-> 263 ADP C10H12N5O10P2 + b4468_mRNA_2_degr + 263 H+ + 263 Phosphate. b4468_mRNA_degr1, no gene assigned.
- b4468_mRNA_2_degr + 1051 H2O -> Orn_dim_inact + 216 AMP C10H12N5O7P + 283 CMP C9H12N3O8P + degradosome_inact + 323 GMP C10H12N5O8P + 1051 H+ + 230 UMP C9H11N2O9P. b4468_mRNA_degr2, no gene assigned.
- Orn_dim + 341 ATP C10H12N5O13P3 + b4471_mRNA_2 + degradosome + 341 H2O + 0.247138 b4471_min_slack + 3971.65 b4471_max_slack <-> 341 ADP C10H12N5O10P2 + b4471_mRNA_2_degr + 341 H+ + 341 Phosphate. b4471_mRNA_degr1, no gene assigned.
- b4471_mRNA_2_degr + 1364 H2O -> Orn_dim_inact + 322 AMP C10H12N5O7P + 325 CMP C9H12N3O8P + degradosome_inact + 404 GMP C10H12N5O8P + 1364 H+ + 314 UMP C9H11N2O9P. b4471_mRNA_degr2, no gene assigned.
- Orn_dim + 207 ATP C10H12N5O13P3 + b4474_mRNA_2 + degradosome + 207 H2O + 0.405758 b4474_min_slack + 3971.65 b4474_max_slack <-> 207 ADP C10H12N5O10P2 + b4474_mRNA_2_degr + 207 H+ + 207 Phosphate. b4474_mRNA_degr1, no gene assigned.
- b4474_mRNA_2_degr + 830 H2O -> Orn_dim_inact + 200 AMP C10H12N5O7P + 206 CMP C9H12N3O8P + degradosome_inact + 250 GMP C10H12N5O8P + 830 H+ + 175 UMP C9H11N2O9P. b4474_mRNA_degr2, no gene assigned.
- 33 RF1_mono + 33 RF3_mono.GDP + 33 Rrf_mono + rib_70_elo2_b0077_33_cplx <-> tl_term_b0077_33_rib_cplx. tl_term_b0077_33_rib1, no gene assigned.
- 33 GTP C10H12N5O14P3 + 66 H2O + tl_term_b0077_33_rib_cplx -> 33 EF-G.GDP + 33 EF-Tu.GDP + 33 RF1_mono_inact + 33 RF3_mono.GDP_inact + 33 Rrf_mono_inact + 33 b0077 [aa] + b0077_mRNA_2 + 33 GDP C10H12N5O11P2 + 99 H+ + 99 Phosphate + 33 rib_70 + 33 thr1_tRNA. tl_term_b0077_33_rib2, no gene assigned.
- RF1_mono + RF3_mono.GDP + Rrf_mono + rib_70_elo2_b0078_1_cplx <-> tl_term_b0078_1_rib_cplx. tl_term_b0078_1_rib1, no gene assigned.
- GTP C10H12N5O14P3 + 2 H2O + tl_term_b0078_1_rib_cplx -> EF-G.GDP + EF-Tu.GDP + RF1_mono_inact + RF3_mono.GDP_inact + Rrf_mono_inact + arg1_tRNA + b0078 [aa] + b0078_mRNA_2 + GDP C10H12N5O11P2 + 3 H+ + 3 Phosphate + rib_70. tl_term_b0078_1_rib2, no gene assigned.
- b0078_mRNA_2 -> b0078_mRNA_1 + b0078_min_slack + b0078_max_slack. b0078_CONV2, no gene assigned.
- 4 RF1_mono + 4 RF3_mono.GDP + 4 Rrf_mono + rib_70_elo2_b0078_4_cplx <-> tl_term_b0078_4_rib_cplx. tl_term_b0078_4_rib1, no gene assigned.
- 4 GTP C10H12N5O14P3 + 8 H2O + tl_term_b0078_4_rib_cplx -> 4 EF-G.GDP + 4 EF-Tu.GDP + 4 RF1_mono_inact + 4 RF3_mono.GDP_inact + 4 Rrf_mono_inact + 4 arg1_tRNA + 4 b0078 [aa] + b0078_mRNA_2 + 4 GDP C10H12N5O11P2 + 12 H+ + 12 Phosphate + 4 rib_70. tl_term_b0078_4_rib2, no gene assigned.
- 9 RF1_mono + 9 RF3_mono.GDP + 9 Rrf_mono + rib_70_elo2_b0078_9_cplx <-> tl_term_b0078_9_rib_cplx. tl_term_b0078_9_rib1, no gene assigned.
- 9 GTP C10H12N5O14P3 + 18 H2O + tl_term_b0078_9_rib_cplx -> 9 EF-G.GDP + 9 EF-Tu.GDP + 9 RF1_mono_inact + 9 RF3_mono.GDP_inact + 9 Rrf_mono_inact + 9 arg1_tRNA + 9 b0078 [aa] + b0078_mRNA_2 + 9 GDP C10H12N5O11P2 + 27 H+ + 27 Phosphate + 9 rib_70. tl_term_b0078_9_rib2, no gene assigned.
- RF1_mono + RF3_mono.GDP + Rrf_mono + rib_70_elo2_b0081_1_cplx <-> tl_term_b0081_1_rib_cplx. tl_term_b0081_1_rib1, no gene assigned.
- GTP C10H12N5O14P3 + 2 H2O + tl_term_b0081_1_rib_cplx -> EF-G.GDP + EF-Tu.GDP + RF1_mono_inact + RF3_mono.GDP_inact + Rrf_mono_inact + b0081 [aa] + b0081_mRNA_2 + GDP C10H12N5O11P2 + 3 H+ + leuW_tRNA + 3 Phosphate + rib_70. tl_term_b0081_1_rib2, no gene assigned.
- b0081_mRNA_2 -> b0081_mRNA_1 + b0081_min_slack + b0081_max_slack. b0081_CONV2, no gene assigned.
- RF2_mono + RF3_mono.GDP + Rrf_mono + rib_70_elo2_b0081_1_cplx <-> tl_term_b0081_1_rib_cplx2. tl_term_b0081_1_rib_RF2_1, no gene assigned.
- GTP C10H12N5O14P3 + 2 H2O + tl_term_b0081_1_rib_cplx2 -> EF-G.GDP + EF-Tu.GDP + RF2_mono_inact + RF3_mono.GDP_inact + Rrf_mono_inact + b0081 [aa] + b0081_mRNA_2 + GDP C10H12N5O11P2 + 3 H+ + leuW_tRNA + 3 Phosphate + rib_70. tl_term_b0081_1_rib_RF2_2, no gene assigned.
- 4 RF1_mono + 4 RF3_mono.GDP + 4 Rrf_mono + rib_70_elo2_b0081_4_cplx <-> tl_term_b0081_4_rib_cplx. tl_term_b0081_4_rib1, no gene assigned.
- 4 GTP C10H12N5O14P3 + 8 H2O + tl_term_b0081_4_rib_cplx -> 4 EF-G.GDP + 4 EF-Tu.GDP + 4 RF1_mono_inact + 4 RF3_mono.GDP_inact + 4 Rrf_mono_inact + 4 b0081 [aa] + b0081_mRNA_2 + 4 GDP C10H12N5O11P2 + 12 H+ + 4 leuW_tRNA + 12 Phosphate + 4 rib_70. tl_term_b0081_4_rib2, no gene assigned.
- 4 RF2_mono + 4 RF3_mono.GDP + 4 Rrf_mono + rib_70_elo2_b0081_4_cplx <-> tl_term_b0081_4_rib_cplx2. tl_term_b0081_4_rib_RF2_1, no gene assigned.
- 4 GTP C10H12N5O14P3 + 8 H2O + tl_term_b0081_4_rib_cplx2 -> 4 EF-G.GDP + 4 EF-Tu.GDP + 4 RF2_mono_inact + 4 RF3_mono.GDP_inact + 4 Rrf_mono_inact + 4 b0081 [aa] + b0081_mRNA_2 + 4 GDP C10H12N5O11P2 + 12 H+ + 4 leuW_tRNA + 12 Phosphate + 4 rib_70. tl_term_b0081_4_rib_RF2_2, no gene assigned.
- 8 RF1_mono + 8 RF3_mono.GDP + 8 Rrf_mono + rib_70_elo2_b0081_8_cplx <-> tl_term_b0081_8_rib_cplx. tl_term_b0081_8_rib1, no gene assigned.
- 8 GTP C10H12N5O14P3 + 16 H2O + tl_term_b0081_8_rib_cplx -> 8 EF-G.GDP + 8 EF-Tu.GDP + 8 RF1_mono_inact + 8 RF3_mono.GDP_inact + 8 Rrf_mono_inact + 8 b0081 [aa] + b0081_mRNA_2 + 8 GDP C10H12N5O11P2 + 24 H+ + 8 leuW_tRNA + 24 Phosphate + 8 rib_70. tl_term_b0081_8_rib2, no gene assigned.
- 8 RF2_mono + 8 RF3_mono.GDP + 8 Rrf_mono + rib_70_elo2_b0081_8_cplx <-> tl_term_b0081_8_rib_cplx2. tl_term_b0081_8_rib_RF2_1, no gene assigned.
- 8 GTP C10H12N5O14P3 + 16 H2O + tl_term_b0081_8_rib_cplx2 -> 8 EF-G.GDP + 8 EF-Tu.GDP + 8 RF2_mono_inact + 8 RF3_mono.GDP_inact + 8 Rrf_mono_inact + 8 b0081 [aa] + b0081_mRNA_2 + 8 GDP C10H12N5O11P2 + 24 H+ + 8 leuW_tRNA + 24 Phosphate + 8 rib_70. tl_term_b0081_8_rib_RF2_2, no gene assigned.
- 18 RF1_mono + 18 RF3_mono.GDP + 18 Rrf_mono + rib_70_elo2_b0082_18_cplx <-> tl_term_b0082_18_rib_cplx. tl_term_b0082_18_rib1, no gene assigned.
- 18 GTP C10H12N5O14P3 + 36 H2O + tl_term_b0082_18_rib_cplx -> 18 EF-G.GDP + 18 EF-Tu.GDP + 18 RF1_mono_inact + 18 RF3_mono.GDP_inact + 18 Rrf_mono_inact + 18 ala1_tRNA + 18 b0082 [aa] + b0082_mRNA_2 + 18 GDP C10H12N5O11P2 + 54 H+ + 54 Phosphate + 18 rib_70. tl_term_b0082_18_rib2, no gene assigned.
- b0082_mRNA_2 -> b0082_mRNA_1 + b0082_min_slack + b0082_max_slack. b0082_CONV2, no gene assigned.
- RF1_mono + RF3_mono.GDP + Rrf_mono + rib_70_elo2_b0082_1_cplx <-> tl_term_b0082_1_rib_cplx. tl_term_b0082_1_rib1, no gene assigned.
- GTP C10H12N5O14P3 + 2 H2O + tl_term_b0082_1_rib_cplx -> EF-G.GDP + EF-Tu.GDP + RF1_mono_inact + RF3_mono.GDP_inact + Rrf_mono_inact + ala1_tRNA + b0082 [aa] + b0082_mRNA_2 + GDP C10H12N5O11P2 + 3 H+ + 3 Phosphate + rib_70. tl_term_b0082_1_rib2, no gene assigned.
- 9 RF1_mono + 9 RF3_mono.GDP + 9 Rrf_mono + rib_70_elo2_b0082_9_cplx <-> tl_term_b0082_9_rib_cplx. tl_term_b0082_9_rib1, no gene assigned.
- 9 GTP C10H12N5O14P3 + 18 H2O + tl_term_b0082_9_rib_cplx -> 9 EF-G.GDP + 9 EF-Tu.GDP + 9 RF1_mono_inact + 9 RF3_mono.GDP_inact + 9 Rrf_mono_inact + 9 ala1_tRNA + 9 b0082 [aa] + b0082_mRNA_2 + 9 GDP C10H12N5O11P2 + 27 H+ + 27 Phosphate + 9 rib_70. tl_term_b0082_9_rib2, no gene assigned.
- RF1_mono + RF3_mono.GDP + Rrf_mono + rib_70_elo2_b0083_1_cplx <-> tl_term_b0083_1_rib_cplx. tl_term_b0083_1_rib1, no gene assigned.
- GTP C10H12N5O14P3 + 2 H2O + tl_term_b0083_1_rib_cplx -> EF-G.GDP + EF-Tu.GDP + RF1_mono_inact + RF3_mono.GDP_inact + Rrf_mono_inact + b0083 [aa] + b0083_mRNA_2 + GDP C10H12N5O11P2 + 3 H+ + lys1_tRNA + 3 Phosphate + rib_70. tl_term_b0083_1_rib2, no gene assigned.
- b0083_mRNA_2 -> b0083_mRNA_1 + b0083_min_slack + b0083_max_slack. b0083_CONV2, no gene assigned.
- RF2_mono + RF3_mono.GDP + Rrf_mono + rib_70_elo2_b0083_1_cplx <-> tl_term_b0083_1_rib_cplx2. tl_term_b0083_1_rib_RF2_1, no gene assigned.
- GTP C10H12N5O14P3 + 2 H2O + tl_term_b0083_1_rib_cplx2 -> EF-G.GDP + EF-Tu.GDP + RF2_mono_inact + RF3_mono.GDP_inact + Rrf_mono_inact + b0083 [aa] + b0083_mRNA_2 + GDP C10H12N5O11P2 + 3 H+ + lys1_tRNA + 3 Phosphate + rib_70. tl_term_b0083_1_rib_RF2_2, no gene assigned.
- 3 RF1_mono + 3 RF3_mono.GDP + 3 Rrf_mono + rib_70_elo2_b0083_3_cplx <-> tl_term_b0083_3_rib_cplx. tl_term_b0083_3_rib1, no gene assigned.
- 3 GTP C10H12N5O14P3 + 6 H2O + tl_term_b0083_3_rib_cplx -> 3 EF-G.GDP + 3 EF-Tu.GDP + 3 RF1_mono_inact + 3 RF3_mono.GDP_inact + 3 Rrf_mono_inact + 3 b0083 [aa] + b0083_mRNA_2 + 3 GDP C10H12N5O11P2 + 9 H+ + 3 lys1_tRNA + 9 Phosphate + 3 rib_70. tl_term_b0083_3_rib2, no gene assigned.
- 3 RF2_mono + 3 RF3_mono.GDP + 3 Rrf_mono + rib_70_elo2_b0083_3_cplx <-> tl_term_b0083_3_rib_cplx2. tl_term_b0083_3_rib_RF2_1, no gene assigned.
- 3 GTP C10H12N5O14P3 + 6 H2O + tl_term_b0083_3_rib_cplx2 -> 3 EF-G.GDP + 3 EF-Tu.GDP + 3 RF2_mono_inact + 3 RF3_mono.GDP_inact + 3 Rrf_mono_inact + 3 b0083 [aa] + b0083_mRNA_2 + 3 GDP C10H12N5O11P2 + 9 H+ + 3 lys1_tRNA + 9 Phosphate + 3 rib_70. tl_term_b0083_3_rib_RF2_2, no gene assigned.
- 7 RF1_mono + 7 RF3_mono.GDP + 7 Rrf_mono + rib_70_elo2_b0083_7_cplx <-> tl_term_b0083_7_rib_cplx. tl_term_b0083_7_rib1, no gene assigned.
- 7 GTP C10H12N5O14P3 + 14 H2O + tl_term_b0083_7_rib_cplx -> 7 EF-G.GDP + 7 EF-Tu.GDP + 7 RF1_mono_inact + 7 RF3_mono.GDP_inact + 7 Rrf_mono_inact + 7 b0083 [aa] + b0083_mRNA_2 + 7 GDP C10H12N5O11P2 + 21 H+ + 7 lys1_tRNA + 21 Phosphate + 7 rib_70. tl_term_b0083_7_rib2, no gene assigned.
- 7 RF2_mono + 7 RF3_mono.GDP + 7 Rrf_mono + rib_70_elo2_b0083_7_cplx <-> tl_term_b0083_7_rib_cplx2. tl_term_b0083_7_rib_RF2_1, no gene assigned.
- 7 GTP C10H12N5O14P3 + 14 H2O + tl_term_b0083_7_rib_cplx2 -> 7 EF-G.GDP + 7 EF-Tu.GDP + 7 RF2_mono_inact + 7 RF3_mono.GDP_inact + 7 Rrf_mono_inact + 7 b0083 [aa] + b0083_mRNA_2 + 7 GDP C10H12N5O11P2 + 21 H+ + 7 lys1_tRNA + 21 Phosphate + 7 rib_70. tl_term_b0083_7_rib_RF2_2, no gene assigned.
- 17 RF1_mono + 17 RF3_mono.GDP + 17 Rrf_mono + rib_70_elo2_b0084_17_cplx <-> tl_term_b0084_17_rib_cplx. tl_term_b0084_17_rib1, no gene assigned.
- 17 GTP C10H12N5O14P3 + 34 H2O + tl_term_b0084_17_rib_cplx -> 17 EF-G.GDP + 17 EF-Tu.GDP + 17 RF1_mono_inact + 17 RF3_mono.GDP_inact + 17 Rrf_mono_inact + 17 b0084 [aa] + b0084_mRNA_2 + 17 GDP C10H12N5O11P2 + 51 H+ + 51 Phosphate + 17 rib_70 + 17 ser3_tRNA. tl_term_b0084_17_rib2, no gene assigned.
- b0084_mRNA_2 -> b0084_mRNA_1 + b0084_min_slack + b0084_max_slack. b0084_CONV2, no gene assigned.
- 17 RF2_mono + 17 RF3_mono.GDP + 17 Rrf_mono + rib_70_elo2_b0084_17_cplx <-> tl_term_b0084_17_rib_cplx2. tl_term_b0084_17_rib_RF2_1, no gene assigned.
- 17 GTP C10H12N5O14P3 + 34 H2O + tl_term_b0084_17_rib_cplx2 -> 17 EF-G.GDP + 17 EF-Tu.GDP + 17 RF2_mono_inact + 17 RF3_mono.GDP_inact + 17 Rrf_mono_inact + 17 b0084 [aa] + b0084_mRNA_2 + 17 GDP C10H12N5O11P2 + 51 H+ + 51 Phosphate + 17 rib_70 + 17 ser3_tRNA. tl_term_b0084_17_rib_RF2_2, no gene assigned.
- RF1_mono + RF3_mono.GDP + Rrf_mono + rib_70_elo2_b0084_1_cplx <-> tl_term_b0084_1_rib_cplx. tl_term_b0084_1_rib1, no gene assigned.
- GTP C10H12N5O14P3 + 2 H2O + tl_term_b0084_1_rib_cplx -> EF-G.GDP + EF-Tu.GDP + RF1_mono_inact + RF3_mono.GDP_inact + Rrf_mono_inact + b0084 [aa] + b0084_mRNA_2 + GDP C10H12N5O11P2 + 3 H+ + 3 Phosphate + rib_70 + ser3_tRNA. tl_term_b0084_1_rib2, no gene assigned.
- RF2_mono + RF3_mono.GDP + Rrf_mono + rib_70_elo2_b0084_1_cplx <-> tl_term_b0084_1_rib_cplx2. tl_term_b0084_1_rib_RF2_1, no gene assigned.
- GTP C10H12N5O14P3 + 2 H2O + tl_term_b0084_1_rib_cplx2 -> EF-G.GDP + EF-Tu.GDP + RF2_mono_inact + RF3_mono.GDP_inact + Rrf_mono_inact + b0084 [aa] + b0084_mRNA_2 + GDP C10H12N5O11P2 + 3 H+ + 3 Phosphate + rib_70 + ser3_tRNA. tl_term_b0084_1_rib_RF2_2, no gene assigned.
- 34 RF1_mono + 34 RF3_mono.GDP + 34 Rrf_mono + rib_70_elo2_b0084_34_cplx <-> tl_term_b0084_34_rib_cplx. tl_term_b0084_34_rib1, no gene assigned.
- 34 GTP C10H12N5O14P3 + 68 H2O + tl_term_b0084_34_rib_cplx -> 34 EF-G.GDP + 34 EF-Tu.GDP + 34 RF1_mono_inact + 34 RF3_mono.GDP_inact + 34 Rrf_mono_inact + 34 b0084 [aa] + b0084_mRNA_2 + 34 GDP C10H12N5O11P2 + 102 H+ + 102 Phosphate + 34 rib_70 + 34 ser3_tRNA. tl_term_b0084_34_rib2, no gene assigned.
- 34 RF2_mono + 34 RF3_mono.GDP + 34 Rrf_mono + rib_70_elo2_b0084_34_cplx <-> tl_term_b0084_34_rib_cplx2. tl_term_b0084_34_rib_RF2_1, no gene assigned.
- 34 GTP C10H12N5O14P3 + 68 H2O + tl_term_b0084_34_rib_cplx2 -> 34 EF-G.GDP + 34 EF-Tu.GDP + 34 RF2_mono_inact + 34 RF3_mono.GDP_inact + 34 Rrf_mono_inact + 34 b0084 [aa] + b0084_mRNA_2 + 34 GDP C10H12N5O11P2 + 102 H+ + 102 Phosphate + 34 rib_70 + 34 ser3_tRNA. tl_term_b0084_34_rib_RF2_2, no gene assigned.
- 14 RF1_mono + 14 RF3_mono.GDP + 14 Rrf_mono + rib_70_elo2_b0085_14_cplx <-> tl_term_b0085_14_rib_cplx. tl_term_b0085_14_rib1, no gene assigned.
- 14 GTP C10H12N5O14P3 + 28 H2O + tl_term_b0085_14_rib_cplx -> 14 EF-G.GDP + 14 EF-Tu.GDP + 14 RF1_mono_inact + 14 RF3_mono.GDP_inact + 14 Rrf_mono_inact + 14 ala1_tRNA + 14 b0085 [aa] + b0085_mRNA_2 + 14 GDP C10H12N5O11P2 + 42 H+ + 42 Phosphate + 14 rib_70. tl_term_b0085_14_rib2, no gene assigned.
- b0085_mRNA_2 -> b0085_mRNA_1 + b0085_min_slack + b0085_max_slack. b0085_CONV2, no gene assigned.
- RF1_mono + RF3_mono.GDP + Rrf_mono + rib_70_elo2_b0085_1_cplx <-> tl_term_b0085_1_rib_cplx. tl_term_b0085_1_rib1, no gene assigned.
- GTP C10H12N5O14P3 + 2 H2O + tl_term_b0085_1_rib_cplx -> EF-G.GDP + EF-Tu.GDP + RF1_mono_inact + RF3_mono.GDP_inact + Rrf_mono_inact + ala1_tRNA + b0085 [aa] + b0085_mRNA_2 + GDP C10H12N5O11P2 + 3 H+ + 3 Phosphate + rib_70. tl_term_b0085_1_rib2, no gene assigned.
- 29 RF1_mono + 29 RF3_mono.GDP + 29 Rrf_mono + rib_70_elo2_b0085_29_cplx <-> tl_term_b0085_29_rib_cplx. tl_term_b0085_29_rib1, no gene assigned.
- 29 GTP C10H12N5O14P3 + 58 H2O + tl_term_b0085_29_rib_cplx -> 29 EF-G.GDP + 29 EF-Tu.GDP + 29 RF1_mono_inact + 29 RF3_mono.GDP_inact + 29 Rrf_mono_inact + 29 ala1_tRNA + 29 b0085 [aa] + b0085_mRNA_2 + 29 GDP C10H12N5O11P2 + 87 H+ + 87 Phosphate + 29 rib_70. tl_term_b0085_29_rib2, no gene assigned.
- 13 RF2_mono + 13 RF3_mono.GDP + 13 Rrf_mono + rib_70_elo2_b0086_13_cplx <-> tl_term_b0086_13_rib_cplx. tl_term_b0086_13_rib1, no gene assigned.
- 13 GTP C10H12N5O14P3 + 26 H2O + tl_term_b0086_13_rib_cplx -> 13 EF-G.GDP + 13 EF-Tu.GDP + 13 RF2_mono_inact + 13 RF3_mono.GDP_inact + 13 Rrf_mono_inact + 13 b0086 [aa] + b0086_mRNA_2 + 13 cysT_tRNA + 13 GDP C10H12N5O11P2 + 39 H+ + 39 Phosphate + 13 rib_70. tl_term_b0086_13_rib2, no gene assigned.
- b0086_mRNA_2 -> b0086_mRNA_1 + b0086_min_slack + b0086_max_slack. b0086_CONV2, no gene assigned.
- RF2_mono + RF3_mono.GDP + Rrf_mono + rib_70_elo2_b0086_1_cplx <-> tl_term_b0086_1_rib_cplx. tl_term_b0086_1_rib1, no gene assigned.
- GTP C10H12N5O14P3 + 2 H2O + tl_term_b0086_1_rib_cplx -> EF-G.GDP + EF-Tu.GDP + RF2_mono_inact + RF3_mono.GDP_inact + Rrf_mono_inact + b0086 [aa] + b0086_mRNA_2 + cysT_tRNA + GDP C10H12N5O11P2 + 3 H+ + 3 Phosphate + rib_70. tl_term_b0086_1_rib2, no gene assigned.
- 26 RF2_mono + 26 RF3_mono.GDP + 26 Rrf_mono + rib_70_elo2_b0086_26_cplx <-> tl_term_b0086_26_rib_cplx. tl_term_b0086_26_rib1, no gene assigned.
- 26 GTP C10H12N5O14P3 + 52 H2O + tl_term_b0086_26_rib_cplx -> 26 EF-G.GDP + 26 EF-Tu.GDP + 26 RF2_mono_inact + 26 RF3_mono.GDP_inact + 26 Rrf_mono_inact + 26 b0086 [aa] + b0086_mRNA_2 + 26 cysT_tRNA + 26 GDP C10H12N5O11P2 + 78 H+ + 78 Phosphate + 26 rib_70. tl_term_b0086_26_rib2, no gene assigned.
- 10 RF1_mono + 10 RF3_mono.GDP + 10 Rrf_mono + rib_70_elo2_b0087_10_cplx <-> tl_term_b0087_10_rib_cplx. tl_term_b0087_10_rib1, no gene assigned.
- 10 GTP C10H12N5O14P3 + 20 H2O + tl_term_b0087_10_rib_cplx -> 10 EF-G.GDP + 10 EF-Tu.GDP + 10 RF1_mono_inact + 10 RF3_mono.GDP_inact + 10 Rrf_mono_inact + 10 arg1_tRNA + 10 b0087 [aa] + b0087_mRNA_2 + 10 GDP C10H12N5O11P2 + 30 H+ + 30 Phosphate + 10 rib_70. tl_term_b0087_10_rib2, no gene assigned.
- b0087_mRNA_2 -> b0087_mRNA_1 + b0087_min_slack + b0087_max_slack. b0087_CONV2, no gene assigned.
- 10 RF2_mono + 10 RF3_mono.GDP + 10 Rrf_mono + rib_70_elo2_b0087_10_cplx <-> tl_term_b0087_10_rib_cplx2. tl_term_b0087_10_rib_RF2_1, no gene assigned.
- 10 GTP C10H12N5O14P3 + 20 H2O + tl_term_b0087_10_rib_cplx2 -> 10 EF-G.GDP + 10 EF-Tu.GDP + 10 RF2_mono_inact + 10 RF3_mono.GDP_inact + 10 Rrf_mono_inact + 10 arg1_tRNA + 10 b0087 [aa] + b0087_mRNA_2 + 10 GDP C10H12N5O11P2 + 30 H+ + 30 Phosphate + 10 rib_70. tl_term_b0087_10_rib_RF2_2, no gene assigned.
- RF1_mono + RF3_mono.GDP + Rrf_mono + rib_70_elo2_b0087_1_cplx <-> tl_term_b0087_1_rib_cplx. tl_term_b0087_1_rib1, no gene assigned.